1206745.3 (emmamglass/PATHGENN): beta-Alanine metabolism
Organism: Helicobacter cinaedi CCUG 18818 = ATCC BAA-847
3 reactions and 4 genes.
The model file names no subsystems; reactions are grouped by the subsystem or pathway that their identifiers have in BiGG, VMH, KEGG or MetaCyc, so a group may be only a fragment of its pathway.
Gene identifiers with a prefix, such as hey:MWE_1561, appear to be sequence matches in KEGG and can belong to other species.

1. L-Aspartate 1-Carboxy-Lyase (Beta-Alanine-Forming) (rxn00346_c), EC 4.1.1.11, 4.1.1.15
   L-Aspartate + H+ -> beta-Alanine + CO2  (cytosol)
   Genes: hey:MWE_1561 or hcp:HCN_0525

2. Pantoate:Beta-Alanine Ligase (Amp-Forming) (rxn35352_c), EC 6.3.2.1
   beta-Alanine + Pantoate + ATP -> PPi + AMP + 2 H+ + PAN  (cytosol)
   Genes: hcp:HCN_0840

3. Malonyl-CoA Decarboxylase (rxn32740_c), EC 4.1.1.9
   H+ + Malonyl-CoA -> CO2 + Acetyl-CoA  (cytosol)
   Genes: sme:SMa0151